# Biosynthesis of nucleotide sugars - Helicobacter pylori 35A
KEGG pathway hpo01250
Organism: Helicobacter pylori 35A (Prokaryotes > Bacteria > Campylobacterota > Helicobacter)
Derived from the reference map by orthology, which does not show that the pathway is active here.
Class: Pathway map

## UDP-MurNAc biosynthesis, Fru-6P => UDP-MurNAc (module M00995, complete in this genome)
1. D-Fructose 6-phosphate => D-Glucosamine 6-phosphate. L-Glutamine + D-Fructose 6-phosphate <=> L-Glutamate + D-Glucosamine 6-phosphate (R00768, EC 2.6.1.16). Catalysed by glutamine---fructose-6-phosphate transaminase (isomerizing): glmS (HMPREF4655_20124).
2. D-Glucosamine 6-phosphate => alpha-D-Glucosamine 1-phosphate. alpha-D-Glucosamine 1-phosphate <=> D-Glucosamine 6-phosphate (R02060, EC 5.4.2.10). Catalysed by phosphoglucosamine mutase: glmM (HMPREF4655_20302).
3. alpha-D-Glucosamine 1-phosphate => N-Acetyl-alpha-D-glucosamine 1-phosphate. Acetyl-CoA + alpha-D-Glucosamine 1-phosphate <=> CoA + N-Acetyl-alpha-D-glucosamine 1-phosphate (R05332, EC 2.3.1.157). Catalysed by bifunctional UDP-N-acetylglucosamine pyrophosphorylase / glucosamine-1-phosphate N-acetyltransferase: glmU (HMPREF4655_20917).
4. N-Acetyl-alpha-D-glucosamine 1-phosphate => UDP-N-acetyl-alpha-D-glucosamine. UTP + N-Acetyl-alpha-D-glucosamine 1-phosphate <=> Diphosphate + UDP-N-acetyl-alpha-D-glucosamine (R00416, EC 2.7.7.23). Catalysed by bifunctional UDP-N-acetylglucosamine pyrophosphorylase / glucosamine-1-phosphate N-acetyltransferase: glmU.
5. UDP-N-acetyl-alpha-D-glucosamine => UDP-N-acetyl-3-(1-carboxyvinyl)-D-glucosamine. Phosphoenolpyruvate + UDP-N-acetyl-alpha-D-glucosamine <=> UDP-N-acetyl-3-(1-carboxyvinyl)-D-glucosamine + Orthophosphate (R00660, EC 2.5.1.7). Catalysed by UDP-N-acetylglucosamine 1-carboxyvinyltransferase: murA (HMPREF4655_20952).
6. UDP-N-acetyl-3-(1-carboxyvinyl)-D-glucosamine => UDP-N-acetylmuramate. UDP-N-acetylmuramate + NAD+ <=> UDP-N-acetyl-3-(1-carboxyvinyl)-D-glucosamine + NADH + H+ (R03191, EC 1.3.1.98). Catalysed by UDP-N-acetylmuramate dehydrogenase: murB (HMPREF4655_20011). Alternatively: UDP-N-acetylmuramate + NADP+ <=> UDP-N-acetyl-3-(1-carboxyvinyl)-D-glucosamine + NADPH + H+ (R03192, EC 1.3.1.98). Catalysed by UDP-N-acetylmuramate dehydrogenase: murB.

## CMP-Pse5Ac7Ac biosynthesis, UDP-GlcNAc => CMP-Pse5Ac7Ac (module M01007, complete in this genome)
1. UDP-N-acetyl-alpha-D-glucosamine => UDP-2-acetamido-2,6-dideoxy-beta-L-arabino-hexos-4-ulose. UDP-N-acetyl-alpha-D-glucosamine <=> UDP-2-acetamido-2,6-dideoxy-beta-L-arabino-hexos-4-ulose + H2O (R09697, EC 4.2.1.115). Catalysed by UDP-N-acetylglucosamine 4,6-dehydratase: pseB (HMPREF4655_20756).
2. UDP-2-acetamido-2,6-dideoxy-beta-L-arabino-hexos-4-ulose => UDP-4-amino-4,6-dideoxy-N-acetyl-beta-L-altrosamine. UDP-4-amino-4,6-dideoxy-N-acetyl-beta-L-altrosamine + 2-Oxoglutarate <=> UDP-2-acetamido-2,6-dideoxy-beta-L-arabino-hexos-4-ulose + L-Glutamate (R09825, EC 2.6.1.92). Catalysed by UDP-4-amino-4,6-dideoxy-L-N-acetyl-beta-L-altrosamine transaminase: pseC (HMPREF4655_21279).
3. UDP-4-amino-4,6-dideoxy-N-acetyl-beta-L-altrosamine => UDP-2,4-bis(acetamido)-2,4,6-trideoxy-beta-L-altropyranose. UDP-4-amino-4,6-dideoxy-N-acetyl-beta-L-altrosamine + Acetyl-CoA <=> UDP-2,4-bis(acetamido)-2,4,6-trideoxy-beta-L-altropyranose + CoA (R09842, EC 2.3.1.202). Catalysed by UDP-4-amino-4,6-dideoxy-N-acetyl-beta-L-altrosamine N-acetyltransferase: pseH (HMPREF4655_20570).
4. UDP-2,4-bis(acetamido)-2,4,6-trideoxy-beta-L-altropyranose => 2,4-Bis(acetamido)-2,4,6-trideoxy-beta-L-altropyranose. UDP-2,4-bis(acetamido)-2,4,6-trideoxy-beta-L-altropyranose + H2O <=> 2,4-Bis(acetamido)-2,4,6-trideoxy-beta-L-altropyranose + UDP (R09834, EC 3.6.1.57). Catalysed by UDP-2,4-diacetamido-2,4,6-trideoxy-beta-L-altropyranose hydrolase: HMPREF4655_20569.
5. 2,4-Bis(acetamido)-2,4,6-trideoxy-beta-L-altropyranose => Pseudaminic acid. 2,4-Bis(acetamido)-2,4,6-trideoxy-beta-L-altropyranose + Phosphoenolpyruvate + H2O <=> Pseudaminic acid + Orthophosphate (R09841, EC 2.5.1.97). Catalysed by pseudaminic acid synthase: pseI (HMPREF4655_20420).
6. Pseudaminic acid => CMP-pseudaminic acid. Pseudaminic acid + CTP <=> CMP-pseudaminic acid + Diphosphate (R09843, EC 2.7.7.81). Catalysed by pseudaminic acid cytidylyltransferase: pseF (HMPREF4655_20568).

## ADP-LDmanHep biosynthesis, sedoheptulose-7P => ADP-LDmanHep (module M00064, complete in this genome)
1. Sedoheptulose 7-phosphate <=> D-glycero-beta-D-manno-Heptose 7-phosphate (R05645, EC 5.3.1.28). Catalysed by D-sedoheptulose 7-phosphate isomerase: gmhA (HMPREF4655_20739).
2. D-glycero-beta-D-manno-Heptose 7-phosphate => D-glycero-beta-D-manno-Heptose 1,7-bisphosphate. ATP + D-glycero-beta-D-manno-Heptose 7-phosphate <=> ADP + D-glycero-beta-D-manno-Heptose 1,7-bisphosphate (R05646, EC 2.7.1.167). Catalysed by D-beta-D-heptose 7-phosphate kinase / D-beta-D-heptose 1-phosphate adenosyltransferase: rfaE (HMPREF4655_20738).
3. D-glycero-beta-D-manno-Heptose 1,7-bisphosphate => D-glycero-beta-D-manno-Heptose 1-phosphate. D-glycero-beta-D-manno-Heptose 1,7-bisphosphate + H2O <=> D-glycero-beta-D-manno-Heptose 1-phosphate + Orthophosphate (R05647, EC 3.1.3.82). Catalysed by D-glycero-D-manno-heptose 1,7-bisphosphate phosphatase: gmhB (HMPREF4655_20736).
4. D-glycero-beta-D-manno-Heptose 1-phosphate => ADP-D-glycero-beta-D-manno-heptose. ATP + D-glycero-beta-D-manno-Heptose 1-phosphate <=> Diphosphate + ADP-D-glycero-beta-D-manno-heptose (R05644, EC 2.7.7.70). Catalysed by D-beta-D-heptose 7-phosphate kinase / D-beta-D-heptose 1-phosphate adenosyltransferase: rfaE.
5. ADP-D-glycero-beta-D-manno-heptose <=> ADP-L-glycero-beta-D-manno-heptose (R05176, EC 5.1.3.20). Catalysed by ADP-L-glycero-D-manno-heptose 6-epimerase: rfaD (HMPREF4655_20737).

## CMP-KDO biosynthesis, ribulose-5P => CMP-KDO (module M00063, complete in this genome)
1. D-Ribulose 5-phosphate => D-Arabinose 5-phosphate. D-Arabinose 5-phosphate <=> D-Ribulose 5-phosphate (R01530, EC 5.3.1.13). Catalysed by arabinose-5-phosphate isomerase: HMPREF4655_20020.
2. D-Arabinose 5-phosphate => 3-Deoxy-D-manno-octulosonate 8-phosphate. 3-Deoxy-D-manno-octulosonate 8-phosphate + Orthophosphate <=> Phosphoenolpyruvate + D-Arabinose 5-phosphate + H2O (R03254, EC 2.5.1.55). Catalysed by 2-dehydro-3-deoxyphosphooctonate aldolase (KDO 8-P synthase): kdsA (HMPREF4655_20209).
3. 3-Deoxy-D-manno-octulosonate 8-phosphate => 3-Deoxy-D-manno-octulosonate. 3-Deoxy-D-manno-octulosonate 8-phosphate + H2O <=> 3-Deoxy-D-manno-octulosonate + Orthophosphate (R03350, EC 3.1.3.45). Catalysed by 3-deoxy-D-manno-octulosonate 8-phosphate phosphatase (KDO 8-P phosphatase): HMPREF4655_20191.
4. 3-Deoxy-D-manno-octulosonate => CMP-3-deoxy-D-manno-octulosonate. CTP + 3-Deoxy-D-manno-octulosonate <=> Diphosphate + CMP-3-deoxy-D-manno-octulosonate (R03351, EC 2.7.7.38). Catalysed by 3-deoxy-manno-octulosonate cytidylyltransferase (CMP-KDO synthetase): kdsB (HMPREF4655_20472).

## UDP-Glc biosynthesis, Glc => UDP-Glc (module M00549, complete in this genome)
1. alpha-D-Glucose => alpha-D-Glucose 6-phosphate. ATP + alpha-D-Glucose <=> ADP + alpha-D-Glucose 6-phosphate (R01786, EC 2.7.1.2). Catalysed by glucokinase: glk (HMPREF4655_21292).
2. alpha-D-Glucose 6-phosphate => D-Glucose 1-phosphate. D-Glucose 1-phosphate <=> alpha-D-Glucose 6-phosphate (R00959, EC 5.4.2.2). Catalysed by phosphomannomutase / phosphoglucomutase: HMPREF4655_21467.
3. D-Glucose 1-phosphate => UDP-glucose. UTP + D-Glucose 1-phosphate <=> Diphosphate + UDP-glucose (R00289, EC 2.7.7.9). Catalysed by UTP--glucose-1-phosphate uridylyltransferase: galU (HMPREF4655_20954).

## GDP-L-Fuc biosynthesis, GDP-Man => GDP-L-Fuc (module M01016, complete in this genome)
1. GDP-mannose => GDP-4-dehydro-6-deoxy-D-mannose. GDP-mannose <=> GDP-4-dehydro-6-deoxy-D-mannose + H2O (R00888, EC 4.2.1.47). Catalysed by GDPmannose 4,6-dehydratase: gmd (HMPREF4655_21538).
2. GDP-4-dehydro-6-deoxy-D-mannose => GDP-L-fucose. GDP-L-fucose + NADP+ <=> GDP-4-dehydro-6-deoxy-D-mannose + NADPH + H+ (R05692, EC 1.1.1.271). Catalysed by GDP-L-fucose synthase: HMPREF4655_21537.

## GDP-D-Rha4N biosynthesis, Fru-6P => GDP-D-Rha4N (module M01006, partly present)
1. D-Fructose 6-phosphate <=> D-Mannose 6-phosphate. Reaction R00772. No gene is listed for this step.
2. D-Mannose 6-phosphate <=> D-Mannose 1-phosphate (R01818, EC 5.4.2.8). Catalysed by phosphomannomutase / phosphoglucomutase: HMPREF4655_21467.
3. D-Mannose 1-phosphate => GDP-mannose. GTP + D-Mannose 1-phosphate <=> Diphosphate + GDP-mannose (R00885, EC 2.7.7.13). Catalysed by mannose-1-phosphate guanylyltransferase: HMPREF4655_21539.
4. GDP-mannose => GDP-4-dehydro-6-deoxy-D-mannose. Reaction R00888 (gmd), as in step 1 of module M01016.
5. GDP-4-dehydro-6-deoxy-D-mannose => GDP-4-amino-4,6-dideoxy-alpha-D-mannose. Reaction R10460. No gene is listed for this step.

## GDP-DDmanHep biosynthesis, sedoheptulose-7P => GDP-DDmanHep (module M01028, partly present)
1. Sedoheptulose 7-phosphate <=> D-glycero-alpha-D-manno-Heptose 7-phosphate (R09769, EC 5.3.1.28). Catalysed by D-sedoheptulose 7-phosphate isomerase: gmhA.
2. D-glycero-alpha-D-manno-Heptose 7-phosphate => D-glycero-alpha-D-manno-Heptose 1,7-bisphosphate. Reaction R09770. No gene is listed for this step.
3. D-glycero-alpha-D-manno-Heptose 1,7-bisphosphate => D-glycero-alpha-D-manno-Heptose 1-phosphate. D-glycero-alpha-D-manno-Heptose 1,7-bisphosphate + H2O <=> D-glycero-alpha-D-manno-Heptose 1-phosphate + Orthophosphate (R09771, EC 3.1.3.83). Catalysed by D-glycero-D-manno-heptose 1,7-bisphosphate phosphatase: gmhB.
4. D-glycero-alpha-D-manno-Heptose 1-phosphate => GDP-D-glycero-alpha-D-manno-heptose. Reaction R09772. No gene is listed for this step.

## Further reactions
UDP-N-acetyl-2-amino-2-deoxy-D-glucuronate => UDP-2-acetamido-2-deoxy-alpha-D-ribo-hex-3-uluronate. UDP-N-acetyl-2-amino-2-deoxy-D-glucuronate + NAD+ <=> UDP-2-acetamido-2-deoxy-alpha-D-ribo-hex-3-uluronate + NADH + H+ (R10140, EC 1.1.1.335). Catalysed by UDP-N-acetyl-2-amino-2-deoxyglucuronate dehydrogenase: HMPREF4655_20921.
UDP-glucose <=> UDP-alpha-D-galactose (R00291, EC 5.1.3.2). Catalysed by UDP-glucose 4-epimerase: galE (HMPREF4655_21284).
alpha-D-Glucose 6-phosphate <=> D-Fructose 6-phosphate (R13199, EC 5.3.1.9). Catalysed by glucose-6-phosphate isomerase: pgi (HMPREF4655_21357).

## Modules complete in this genome
CMP-KDO biosynthesis, ribulose-5P => CMP-KDO (M00063)
ADP-LDmanHep biosynthesis, sedoheptulose-7P => ADP-LDmanHep (M00064)
UDP-Glc biosynthesis, Glc => UDP-Glc (M00549)
UDP-GlcNAc biosynthesis, prokaryotes, Fru-6P => UDP-GlcNAc (M00909)
UDP-MurNAc biosynthesis, Fru-6P => UDP-MurNAc (M00995)
GDP-L-Fuc biosynthesis, GDP-Man => GDP-L-Fuc (M01016)
CMP-Pse5Ac7Ac biosynthesis, UDP-GlcNAc => CMP-Pse5Ac7Ac (M01007)
